Metabolic pathways - Blattabacterium sp. (Nauphoeta cinerea) (part 1 of 3)
KEGG pathway blu01100
Organism: Blattabacterium sp. (Nauphoeta cinerea) (Prokaryotes > Bacteria > Bacteroidota > Blattabacterium)
The steps and any description are KEGG's general ones. This genome's genes are matched to them by orthology.
Class: Pathway map

## Fatty acid biosynthesis, elongation (module M00083, complete in this genome)
1) Acetyl-[acyl-carrier protein] + Malonyl-[acyl-carrier protein] <=> Acetoacetyl-[acp]. Acetyl-[acyl-carrier protein] + Malonyl-[acyl-carrier protein] <=> Acetoacetyl-[acp] + CO2 + Acyl-carrier protein (R04355, EC 2.3.1.179). Catalysed by 3-oxoacyl-[acyl-carrier-protein] synthase II: K645_406.
2) Acetoacetyl-[acp] <=> (3R)-3-Hydroxybutanoyl-[acyl-carrier protein]. (3R)-3-Hydroxybutanoyl-[acyl-carrier protein] + NADP+ <=> Acetoacetyl-[acp] + NADPH + H+ (R04533, EC 1.1.1.100). Catalysed by 3-oxoacyl-[acyl-carrier protein] reductase: K645_296.
3) (3R)-3-Hydroxybutanoyl-[acyl-carrier protein] <=> But-2-enoyl-[acyl-carrier protein]. (3R)-3-Hydroxybutanoyl-[acyl-carrier protein] <=> But-2-enoyl-[acyl-carrier protein] + H2O (R04428, EC 4.2.1.59). Catalysed by UDP-3-O-[3-hydroxymyristoyl] N-acetylglucosamine deacetylase / 3-hydroxyacyl-[acyl-carrier-protein] dehydratase: K645_211.
4) But-2-enoyl-[acyl-carrier protein] <=> Butyryl-[acp]. Butyryl-[acp] + NAD+ <=> But-2-enoyl-[acyl-carrier protein] + NADH + H+ (R04429, EC 1.3.1.9). Catalysed by enoyl-[acyl-carrier protein] reductase I: K645_1606. Alternatively: Butyryl-[acp] + NADP+ <=> But-2-enoyl-[acyl-carrier protein] + NADPH + H+ (R04430, EC 1.3.1.10). Catalysed by enoyl-[acyl-carrier protein] reductase I: K645_1606.
5) Butyryl-[acp] + Malonyl-[acyl-carrier protein] <=> 3-Oxohexanoyl-[acp]. Butyryl-[acp] + Malonyl-[acyl-carrier protein] <=> 3-Oxohexanoyl-[acp] + CO2 + Acyl-carrier protein (R04952, EC 2.3.1.179). Catalysed by 3-oxoacyl-[acyl-carrier-protein] synthase II: K645_406.
6) 3-Oxohexanoyl-[acp] <=> (3R)-3-Hydroxyhexanoyl-[acyl-carrier protein]. (3R)-3-Hydroxyhexanoyl-[acyl-carrier protein] + NADP+ <=> 3-Oxohexanoyl-[acp] + NADPH + H+ (R04953, EC 1.1.1.100). Catalysed by 3-oxoacyl-[acyl-carrier protein] reductase: K645_296.
7) (3R)-3-Hydroxyhexanoyl-[acyl-carrier protein] <=> trans-Hex-2-enoyl-[acp]. (3R)-3-Hydroxyhexanoyl-[acyl-carrier protein] <=> trans-Hex-2-enoyl-[acp] + H2O (R04954, EC 4.2.1.59). Catalysed by UDP-3-O-[3-hydroxymyristoyl] N-acetylglucosamine deacetylase / 3-hydroxyacyl-[acyl-carrier-protein] dehydratase: K645_211.
8) trans-Hex-2-enoyl-[acp] <=> Hexanoyl-[acp]. Hexanoyl-[acp] + NAD+ <=> trans-Hex-2-enoyl-[acp] + NADH + H+ (R04955, EC 1.3.1.9). Catalysed by enoyl-[acyl-carrier protein] reductase I: K645_1606. Alternatively: Hexanoyl-[acp] + NADP+ <=> trans-Hex-2-enoyl-[acp] + NADPH + H+ (R04956, EC 1.3.1.10). Catalysed by enoyl-[acyl-carrier protein] reductase I: K645_1606.
9) Hexanoyl-[acp] + Malonyl-[acyl-carrier protein] <=> 3-Oxooctanoyl-[acp]. Hexanoyl-[acp] + Malonyl-[acyl-carrier protein] <=> 3-Oxooctanoyl-[acp] + CO2 + Acyl-carrier protein (R04957, EC 2.3.1.179). Catalysed by 3-oxoacyl-[acyl-carrier-protein] synthase II: K645_406.
10) 3-Oxooctanoyl-[acp] <=> (3R)-3-Hydroxyoctanoyl-[acyl-carrier protein]. (3R)-3-Hydroxyoctanoyl-[acyl-carrier protein] + NADP+ <=> 3-Oxooctanoyl-[acp] + NADPH + H+ (R04536, EC 1.1.1.100). Catalysed by 3-oxoacyl-[acyl-carrier protein] reductase: K645_296.
11) (3R)-3-Hydroxyoctanoyl-[acyl-carrier protein] <=> trans-Oct-2-enoyl-[acp]. (3R)-3-Hydroxyoctanoyl-[acyl-carrier protein] <=> trans-Oct-2-enoyl-[acp] + H2O (R04537, EC 4.2.1.59). Catalysed by UDP-3-O-[3-hydroxymyristoyl] N-acetylglucosamine deacetylase / 3-hydroxyacyl-[acyl-carrier-protein] dehydratase: K645_211.
12) trans-Oct-2-enoyl-[acp] <=> Octanoyl-[acp]. Octanoyl-[acp] + NAD+ <=> trans-Oct-2-enoyl-[acp] + NADH + H+ (R04958, EC 1.3.1.9). Catalysed by enoyl-[acyl-carrier protein] reductase I: K645_1606. Alternatively: Octanoyl-[acp] + NADP+ <=> trans-Oct-2-enoyl-[acp] + NADPH + H+ (R04959, EC 1.3.1.10). Catalysed by enoyl-[acyl-carrier protein] reductase I: K645_1606.
13) Octanoyl-[acp] + Malonyl-[acyl-carrier protein] <=> 3-Oxodecanoyl-[acp]. Octanoyl-[acp] + Malonyl-[acyl-carrier protein] <=> 3-Oxodecanoyl-[acp] + CO2 + Acyl-carrier protein (R04960, EC 2.3.1.179). Catalysed by 3-oxoacyl-[acyl-carrier-protein] synthase II: K645_406.
14) 3-Oxodecanoyl-[acp] <=> (3R)-3-Hydroxydecanoyl-[acyl-carrier protein]. (3R)-3-Hydroxydecanoyl-[acyl-carrier protein] + NADP+ <=> 3-Oxodecanoyl-[acp] + NADPH (R04534, EC 1.1.1.100). Catalysed by 3-oxoacyl-[acyl-carrier protein] reductase: K645_296.
15) (3R)-3-Hydroxydecanoyl-[acyl-carrier protein] <=> trans-Dec-2-enoyl-[acp]. (3R)-3-Hydroxydecanoyl-[acyl-carrier protein] <=> trans-Dec-2-enoyl-[acp] + H2O (R04535, EC 4.2.1.59). Catalysed by UDP-3-O-[3-hydroxymyristoyl] N-acetylglucosamine deacetylase / 3-hydroxyacyl-[acyl-carrier-protein] dehydratase: K645_211.
16) trans-Dec-2-enoyl-[acp] <=> Decanoyl-[acp]. Decanoyl-[acp] + NAD+ <=> trans-Dec-2-enoyl-[acp] + NADH + H+ (R04961, EC 1.3.1.9). Catalysed by enoyl-[acyl-carrier protein] reductase I: K645_1606. Alternatively: Decanoyl-[acp] + NADP+ <=> trans-Dec-2-enoyl-[acp] + NADPH + H+ (R04962, EC 1.3.1.10). Catalysed by enoyl-[acyl-carrier protein] reductase I: K645_1606.
17) Decanoyl-[acp] + Malonyl-[acyl-carrier protein] <=> 3-Oxododecanoyl-[acp]. Decanoyl-[acp] + Malonyl-[acyl-carrier protein] <=> 3-Oxododecanoyl-[acp] + CO2 + Acyl-carrier protein (R04963, EC 2.3.1.179). Catalysed by 3-oxoacyl-[acyl-carrier-protein] synthase II: K645_406.
18) 3-Oxododecanoyl-[acp] <=> (3R)-3-Hydroxydodecanoyl-[acyl-carrier protein]. (3R)-3-Hydroxydodecanoyl-[acyl-carrier protein] + NADP+ <=> 3-Oxododecanoyl-[acp] + NADPH + H+ (R04964, EC 1.1.1.100). Catalysed by 3-oxoacyl-[acyl-carrier protein] reductase: K645_296.
19) (3R)-3-Hydroxydodecanoyl-[acyl-carrier protein] <=> trans-Dodec-2-enoyl-[acp]. (3R)-3-Hydroxydodecanoyl-[acyl-carrier protein] <=> trans-Dodec-2-enoyl-[acp] + H2O (R04965, EC 4.2.1.59). Catalysed by UDP-3-O-[3-hydroxymyristoyl] N-acetylglucosamine deacetylase / 3-hydroxyacyl-[acyl-carrier-protein] dehydratase: K645_211.
20) trans-Dodec-2-enoyl-[acp] <=> Dodecanoyl-[acyl-carrier protein]. Dodecanoyl-[acyl-carrier protein] + NAD+ <=> trans-Dodec-2-enoyl-[acp] + NADH + H+ (R04724, EC 1.3.1.9). Catalysed by enoyl-[acyl-carrier protein] reductase I: K645_1606. Alternatively: Dodecanoyl-[acyl-carrier protein] + NADP+ <=> trans-Dodec-2-enoyl-[acp] + NADPH + H+ (R04725, EC 1.3.1.10). Catalysed by enoyl-[acyl-carrier protein] reductase I: K645_1606.
21) Dodecanoyl-[acyl-carrier protein] + Malonyl-[acyl-carrier protein] <=> 3-Oxotetradecanoyl-[acp]. Dodecanoyl-[acyl-carrier protein] + Malonyl-[acyl-carrier protein] <=> 3-Oxotetradecanoyl-[acp] + CO2 + Acyl-carrier protein (R04726, EC 2.3.1.179). Catalysed by 3-oxoacyl-[acyl-carrier-protein] synthase II: K645_406.
22) 3-Oxotetradecanoyl-[acp] <=> (3R)-3-Hydroxytetradecanoyl-[acyl-carrier protein]. (3R)-3-Hydroxytetradecanoyl-[acyl-carrier protein] + NADP+ <=> 3-Oxotetradecanoyl-[acp] + NADPH + H+ (R04566, EC 1.1.1.100). Catalysed by 3-oxoacyl-[acyl-carrier protein] reductase: K645_296.
23) (3R)-3-Hydroxytetradecanoyl-[acyl-carrier protein] <=> trans-Tetradec-2-enoyl-[acp]. (3R)-3-Hydroxytetradecanoyl-[acyl-carrier protein] <=> trans-Tetradec-2-enoyl-[acp] + H2O (R04568, EC 4.2.1.59). Catalysed by UDP-3-O-[3-hydroxymyristoyl] N-acetylglucosamine deacetylase / 3-hydroxyacyl-[acyl-carrier-protein] dehydratase: K645_211.
24) trans-Tetradec-2-enoyl-[acp] <=> Tetradecanoyl-[acp]. Tetradecanoyl-[acp] + NAD+ <=> trans-Tetradec-2-enoyl-[acp] + NADH + H+ (R04966, EC 1.3.1.9). Catalysed by enoyl-[acyl-carrier protein] reductase I: K645_1606. Alternatively: Tetradecanoyl-[acp] + NADP+ <=> trans-Tetradec-2-enoyl-[acp] + NADPH + H+ (R04967, EC 1.3.1.10). Catalysed by enoyl-[acyl-carrier protein] reductase I: K645_1606.
25) Tetradecanoyl-[acp] + Malonyl-[acyl-carrier protein] <=> 3-Oxohexadecanoyl-[acp]. Tetradecanoyl-[acp] + Malonyl-[acyl-carrier protein] <=> 3-Oxohexadecanoyl-[acp] + CO2 + Acyl-carrier protein (R04968, EC 2.3.1.179). Catalysed by 3-oxoacyl-[acyl-carrier-protein] synthase II: K645_406.
26) 3-Oxohexadecanoyl-[acp] <=> (3R)-3-Hydroxypalmitoyl-[acyl-carrier protein]. (3R)-3-Hydroxypalmitoyl-[acyl-carrier protein] + NADP+ <=> 3-Oxohexadecanoyl-[acp] + NADPH + H+ (R04543, EC 1.1.1.100). Catalysed by 3-oxoacyl-[acyl-carrier protein] reductase: K645_296.
27) (3R)-3-Hydroxypalmitoyl-[acyl-carrier protein] <=> trans-Hexadec-2-enoyl-[acp]. (3R)-3-Hydroxypalmitoyl-[acyl-carrier protein] <=> trans-Hexadec-2-enoyl-[acp] + H2O (R04544, EC 4.2.1.59). Catalysed by UDP-3-O-[3-hydroxymyristoyl] N-acetylglucosamine deacetylase / 3-hydroxyacyl-[acyl-carrier-protein] dehydratase: K645_211.
28) trans-Hexadec-2-enoyl-[acp] <=> Hexadecanoyl-[acp]. Hexadecanoyl-[acp] + NAD+ <=> trans-Hexadec-2-enoyl-[acp] + NADH + H+ (R04969, EC 1.3.1.9). Catalysed by enoyl-[acyl-carrier protein] reductase I: K645_1606. Alternatively: Hexadecanoyl-[acp] + NADP+ <=> trans-Hexadec-2-enoyl-[acp] + NADPH + H+ (R04970, EC 1.3.1.10). Catalysed by enoyl-[acyl-carrier protein] reductase I: K645_1606.

## Citrate cycle (TCA cycle, Krebs cycle) (module M00009, complete in this genome)
1) Acetyl-CoA + Oxaloacetate <=> Citrate. Citrate + CoA <=> Acetyl-CoA + H2O + Oxaloacetate (R00351, EC 2.3.3.1). Catalysed by citrate synthase: K645_2546.
2) Citrate <=> Isocitrate. Citrate <=> cis-Aconitate + H2O (R01325, EC 4.2.1.3). Catalysed by aconitate hydratase A / 2-methylisocitrate dehydratase: K645_121. Then: Isocitrate <=> cis-Aconitate + H2O (R01900, EC 4.2.1.3). Catalysed by aconitate hydratase A / 2-methylisocitrate dehydratase: K645_121. Alternatively: Citrate <=> Isocitrate (R01324, EC 4.2.1.3). Catalysed by aconitate hydratase A / 2-methylisocitrate dehydratase: K645_121.
3) Isocitrate <=> 2-Oxoglutarate. Isocitrate + NADP+ <=> Oxalosuccinate + NADPH + H+ (R01899, EC 1.1.1.42). Catalysed by isocitrate dehydrogenase: K645_1316. Then: Oxalosuccinate <=> 2-Oxoglutarate + CO2 (R00268, EC 1.1.1.42). Catalysed by isocitrate dehydrogenase: K645_1316. Alternatively: Isocitrate + NADP+ <=> 2-Oxoglutarate + CO2 + NADPH + H+ (R00267, EC 1.1.1.42). Catalysed by isocitrate dehydrogenase: K645_1316.
4) 2-Oxoglutarate + Enzyme N6-(lipoyl)lysine => [Dihydrolipoyllysine-residue succinyltransferase] S-succinyldihydrolipoyllysine. 2-Oxoglutarate + Thiamin diphosphate <=> 3-Carboxy-1-hydroxypropyl-ThPP + CO2 (R00621, EC 1.2.4.2). Catalysed by 2-oxoglutarate dehydrogenase E1 component: K645_2816. Then: 3-Carboxy-1-hydroxypropyl-ThPP + Enzyme N6-(lipoyl)lysine <=> [Dihydrolipoyllysine-residue succinyltransferase] S-succinyldihydrolipoyllysine + Thiamin diphosphate (R03316, EC 1.2.4.2). Catalysed by 2-oxoglutarate dehydrogenase E1 component: K645_2816. Alternatively: 2-Oxoglutarate + Enzyme N6-(lipoyl)lysine <=> [Dihydrolipoyllysine-residue succinyltransferase] S-succinyldihydrolipoyllysine + CO2 (R01700, EC 1.2.4.2). Catalysed by 2-oxoglutarate dehydrogenase E1 component: K645_2816.
5) [Dihydrolipoyllysine-residue succinyltransferase] S-succinyldihydrolipoyllysine => Succinyl-CoA + Enzyme N6-(dihydrolipoyl)lysine. Succinyl-CoA + Enzyme N6-(dihydrolipoyl)lysine <=> CoA + [Dihydrolipoyllysine-residue succinyltransferase] S-succinyldihydrolipoyllysine (R02570, EC 2.3.1.61). Catalysed by 2-oxoglutarate dehydrogenase E2 component (dihydrolipoamide succinyltransferase): K645_2811, K645_81.
6) Enzyme N6-(dihydrolipoyl)lysine <=> Enzyme N6-(lipoyl)lysine. Enzyme N6-(dihydrolipoyl)lysine + NAD+ <=> Enzyme N6-(lipoyl)lysine + NADH + H+ (R07618, EC 1.8.1.4). Catalysed by dihydrolipoyl dehydrogenase: K645_1031, K645_726.
7) Succinyl-CoA <=> Succinate. ATP + Succinate + CoA <=> ADP + Orthophosphate + Succinyl-CoA (R00405, EC 6.2.1.5). Catalysed by succinyl-CoA synthetase alpha subunit: K645_221; succinyl-CoA synthetase beta subunit: K645_2791.
8) Succinate <=> Fumarate. Quinone + Succinate <=> Hydroquinone + Fumarate (R02164, EC 1.3.5.1). Catalysed by succinate dehydrogenase flavoprotein subunit: K645_751; succinate dehydrogenase iron-sulfur subunit: K645_756; succinate dehydrogenase cytochrome b subunit: K645_746.
9) Fumarate <=> (S)-Malate. (S)-Malate <=> Fumarate + H2O (R01082, EC 4.2.1.2). Catalysed by fumarate hydratase, class II: K645_2526.
10) (S)-Malate <=> Oxaloacetate. (S)-Malate + NAD+ <=> Oxaloacetate + NADH + H+ (R00342, EC 1.1.1.37). Catalysed by malate dehydrogenase: K645_2896.

## Histidine biosynthesis, PRPP => histidine (module M00026, complete in this genome)
1) 5-Phospho-alpha-D-ribose 1-diphosphate <=> 1-(5-Phospho-D-ribosyl)-ATP. 1-(5-Phospho-D-ribosyl)-ATP + Diphosphate <=> ATP + 5-Phospho-alpha-D-ribose 1-diphosphate (R01071, EC 2.4.2.17). Catalysed by ATP phosphoribosyltransferase: K645_2031.
2) 1-(5-Phospho-D-ribosyl)-ATP <=> Phosphoribosyl-AMP. 1-(5-Phospho-D-ribosyl)-ATP + H2O <=> Phosphoribosyl-AMP + Diphosphate (R04035, EC 3.6.1.31). Catalysed by phosphoribosyl-AMP cyclohydrolase / phosphoribosyl-ATP pyrophosphohydrolase: K645_2066.
3) Phosphoribosyl-AMP <=> 5-(5-Phospho-D-ribosylaminoformimino)-1-(5-phosphoribosyl)-imidazole-4-carboxamide. Phosphoribosyl-AMP + H2O <=> 5-(5-Phospho-D-ribosylaminoformimino)-1-(5-phosphoribosyl)-imidazole-4-carboxamide (R04037, EC 3.5.4.19). Catalysed by phosphoribosyl-AMP cyclohydrolase / phosphoribosyl-ATP pyrophosphohydrolase: K645_2066.
4) 5-(5-Phospho-D-ribosylaminoformimino)-1-(5-phosphoribosyl)-imidazole-4-carboxamide <=> N-(5'-Phospho-D-1'-ribulosylformimino)-5-amino-1-(5''-phospho-D-ribosyl)-4-imidazolecarboxamide (R04640, EC 5.3.1.16). Catalysed by phosphoribosylformimino-5-aminoimidazole carboxamide ribotide isomerase: K645_2056.
5) N-(5'-Phospho-D-1'-ribulosylformimino)-5-amino-1-(5''-phospho-D-ribosyl)-4-imidazolecarboxamide <=> D-erythro-1-(Imidazol-4-yl)glycerol 3-phosphate. N-(5'-Phospho-D-1'-ribulosylformimino)-5-amino-1-(5''-phospho-D-ribosyl)-4-imidazolecarboxamide + L-Glutamine <=> D-erythro-1-(Imidazol-4-yl)glycerol 3-phosphate + 1-(5'-Phosphoribosyl)-5-amino-4-imidazolecarboxamide + L-Glutamate (R04558, EC 4.3.2.10). Catalysed by imidazole glycerol-phosphate synthase subunit HisF: K645_2061; imidazole glycerol-phosphate synthase subunit HisH: K645_2051.
6) D-erythro-1-(Imidazol-4-yl)glycerol 3-phosphate <=> 3-(Imidazol-4-yl)-2-oxopropyl phosphate. D-erythro-1-(Imidazol-4-yl)glycerol 3-phosphate <=> 3-(Imidazol-4-yl)-2-oxopropyl phosphate + H2O (R03457, EC 4.2.1.19). Catalysed by imidazoleglycerol-phosphate dehydratase / histidinol-phosphatase: K645_2046.
7) 3-(Imidazol-4-yl)-2-oxopropyl phosphate <=> L-Histidinol phosphate. L-Histidinol phosphate + 2-Oxoglutarate <=> 3-(Imidazol-4-yl)-2-oxopropyl phosphate + L-Glutamate (R03243, EC 2.6.1.9). Catalysed by histidinol-phosphate aminotransferase: K645_2041.
8) L-Histidinol phosphate <=> L-Histidinol. L-Histidinol phosphate + H2O <=> L-Histidinol + Orthophosphate (R03013, EC 3.1.3.15). Catalysed by imidazoleglycerol-phosphate dehydratase / histidinol-phosphatase: K645_2046.
9) L-Histidinol <=> L-Histidinal. L-Histidinol + NAD+ <=> L-Histidinal + NADH + H+ (R03012, EC 1.1.1.23). Catalysed by histidinol dehydrogenase: K645_2036.
10) L-Histidinal <=> L-Histidine. L-Histidinal + H2O + NAD+ <=> L-Histidine + NADH + H+ (R01163, EC 1.1.1.23). Catalysed by histidinol dehydrogenase: K645_2036.

## Lysine biosynthesis, DAP aminotransferase pathway, aspartate => lysine (module M00527, complete in this genome)
1) L-Aspartate <=> 4-Phospho-L-aspartate. ATP + L-Aspartate <=> ADP + 4-Phospho-L-aspartate (R00480, EC 2.7.2.4). Catalysed by bifunctional aspartokinase / homoserine dehydrogenase 1: K645_2371.
2) 4-Phospho-L-aspartate <=> L-Aspartate 4-semialdehyde. L-Aspartate 4-semialdehyde + Orthophosphate + NADP+ <=> 4-Phospho-L-aspartate + NADPH + H+ (R02291, EC 1.2.1.11). Catalysed by aspartate-semialdehyde dehydrogenase: K645_1401.
3) L-Aspartate 4-semialdehyde <=> (2S,4S)-4-Hydroxy-2,3,4,5-tetrahydrodipicolinate. L-Aspartate 4-semialdehyde + Pyruvate <=> (2S,4S)-4-Hydroxy-2,3,4,5-tetrahydrodipicolinate + H2O (R10147, EC 4.3.3.7). Catalysed by 4-hydroxy-tetrahydrodipicolinate synthase: K645_1006.
4) (2S,4S)-4-Hydroxy-2,3,4,5-tetrahydrodipicolinate <=> 2,3,4,5-Tetrahydrodipicolinate. 2,3,4,5-Tetrahydrodipicolinate + NAD+ + H2O <=> (2S,4S)-4-Hydroxy-2,3,4,5-tetrahydrodipicolinate + NADH + H+ (R04198, EC 1.17.1.8). Catalysed by 4-hydroxy-tetrahydrodipicolinate reductase: K645_2596. Alternatively: 2,3,4,5-Tetrahydrodipicolinate + NADP+ + H2O <=> (2S,4S)-4-Hydroxy-2,3,4,5-tetrahydrodipicolinate + NADPH + H+ (R04199, EC 1.17.1.8). Catalysed by 4-hydroxy-tetrahydrodipicolinate reductase: K645_2596.
5) 2,3,4,5-Tetrahydrodipicolinate <=> LL-2,6-Diaminoheptanedioate. LL-2,6-Diaminoheptanedioate + 2-Oxoglutarate <=> 2,3,4,5-Tetrahydrodipicolinate + L-Glutamate + H2O (R07613, EC 2.6.1.83). Catalysed by LL-diaminopimelate aminotransferase: K645_1586.
6) LL-2,6-Diaminoheptanedioate <=> meso-2,6-Diaminoheptanedioate (R02735, EC 5.1.1.7). Catalysed by diaminopimelate epimerase: K645_1856.
7) meso-2,6-Diaminoheptanedioate <=> L-Lysine. meso-2,6-Diaminoheptanedioate <=> L-Lysine + CO2 (R00451, EC 4.1.1.20). Catalysed by diaminopimelate decarboxylase: K645_1531.

## Deoxyribonucleotide biosynthesis, ADP/GDP/CDP/UDP => dATP/dGTP/dCTP/dUTP (module M00053, complete in this genome)
1) ADP <=> dADP. dADP + Thioredoxin disulfide + H2O <=> Thioredoxin + ADP (R02017, EC 1.17.4.1). Catalysed by ribonucleoside-diphosphate reductase alpha chain: K645_1436; ribonucleoside-diphosphate reductase beta chain: K645_2951.
2) dADP <=> dATP. ATP + dADP <=> ADP + dATP (R01137, EC 2.7.4.6). Catalysed by nucleoside-diphosphate kinase: K645_2126.
3) New starting compound: GDP <=> dGDP. dGDP + Thioredoxin disulfide + H2O <=> GDP + Thioredoxin (R02019, EC 1.17.4.1). Catalysed by ribonucleoside-diphosphate reductase alpha chain: K645_1436; ribonucleoside-diphosphate reductase beta chain: K645_2951.
4) dGDP <=> dGTP. ATP + dGDP <=> ADP + dGTP (R01857, EC 2.7.4.6). Catalysed by nucleoside-diphosphate kinase: K645_2126.
5) New starting compound: CDP <=> dCDP. dCDP + Thioredoxin disulfide + H2O <=> Thioredoxin + CDP (R02024, EC 1.17.4.1). Catalysed by ribonucleoside-diphosphate reductase alpha chain: K645_1436; ribonucleoside-diphosphate reductase beta chain: K645_2951.
6) dCDP <=> dCTP. ATP + dCDP <=> ADP + dCTP (R02326, EC 2.7.4.6). Catalysed by nucleoside-diphosphate kinase: K645_2126.
7) New starting compound: UDP <=> dUDP. dUDP + Thioredoxin disulfide + H2O <=> Thioredoxin + UDP (R02018, EC 1.17.4.1). Catalysed by ribonucleoside-diphosphate reductase alpha chain: K645_1436; ribonucleoside-diphosphate reductase beta chain: K645_2951.
8) dUDP <=> dUTP. ATP + dUDP <=> ADP + dUTP (R02331, EC 2.7.4.6). Catalysed by nucleoside-diphosphate kinase: K645_2126.

## Gluconeogenesis, oxaloacetate => fructose-6P (module M00003, complete in this genome)
1) Oxaloacetate <=> Phosphoenolpyruvate. ATP + Oxaloacetate <=> ADP + Phosphoenolpyruvate + CO2 (R00341, EC 4.1.1.49). Catalysed by phosphoenolpyruvate carboxykinase (ATP): K645_396.
2) Phosphoenolpyruvate <=> 2-Phospho-D-glycerate. 2-Phospho-D-glycerate <=> Phosphoenolpyruvate + H2O (R00658, EC 4.2.1.11). Catalysed by enolase 1/2/3: K645_1276.
3) 2-Phospho-D-glycerate <=> 3-Phospho-D-glycerate (R01518, EC 5.4.2.12). Catalysed by 2,3-bisphosphoglycerate-independent phosphoglycerate mutase: K645_1111.
4) 3-Phospho-D-glycerate <=> 3-Phospho-D-glyceroyl phosphate. ATP + 3-Phospho-D-glycerate <=> ADP + 3-Phospho-D-glyceroyl phosphate (R01512, EC 2.7.2.3). Catalysed by phosphoglycerate kinase: K645_1386.
5) 3-Phospho-D-glyceroyl phosphate <=> D-Glyceraldehyde 3-phosphate. D-Glyceraldehyde 3-phosphate + Orthophosphate + NAD+ <=> 3-Phospho-D-glyceroyl phosphate + NADH + H+ (R01061, EC 1.2.1.12). Catalysed by glyceraldehyde 3-phosphate dehydrogenase (phosphorylating): K645_236.
6) D-Glyceraldehyde 3-phosphate <=> Glycerone phosphate (R01015, EC 5.3.1.1). Catalysed by triosephosphate isomerase (TIM): K645_526.
7) Glycerone phosphate + D-Glyceraldehyde 3-phosphate <=> D-Fructose 1,6-bisphosphate. D-Fructose 1,6-bisphosphate <=> Glycerone phosphate + D-Glyceraldehyde 3-phosphate (R01068, EC 4.1.2.13). Catalysed by fructose-bisphosphate aldolase, class II: K645_2246.
8) D-Fructose 1,6-bisphosphate <=> D-Fructose 6-phosphate. D-Fructose 1,6-bisphosphate + H2O <=> D-Fructose 6-phosphate + Orthophosphate (R00762, EC 3.1.3.11). Catalysed by fructose-1,6-bisphosphatase I: K645_2406.

## Tryptophan biosynthesis, chorismate => tryptophan (module M00023, complete in this genome)
1) Chorismate <=> Anthranilate. Chorismate + Ammonia <=> Anthranilate + Pyruvate + H2O (R00985, EC 4.1.3.27). Catalysed by anthranilate synthase component I: K645_1966; anthranilate synthase component II: K645_1971. Alternatively: Chorismate + L-Glutamine <=> Anthranilate + Pyruvate + L-Glutamate (R00986, EC 4.1.3.27). Catalysed by anthranilate synthase component I: K645_1966; anthranilate synthase component II: K645_1971.
2) Anthranilate <=> N-(5-Phospho-D-ribosyl)anthranilate. N-(5-Phospho-D-ribosyl)anthranilate + Diphosphate <=> Anthranilate + 5-Phospho-alpha-D-ribose 1-diphosphate (R01073, EC 2.4.2.18). Catalysed by anthranilate phosphoribosyltransferase: K645_1976.
3) N-(5-Phospho-D-ribosyl)anthranilate <=> 1-(2-Carboxyphenylamino)-1-deoxy-D-ribulose 5-phosphate (R03509, EC 5.3.1.24). Catalysed by phosphoribosylanthranilate isomerase: K645_1991.
4) 1-(2-Carboxyphenylamino)-1-deoxy-D-ribulose 5-phosphate <=> Indoleglycerol phosphate. 1-(2-Carboxyphenylamino)-1-deoxy-D-ribulose 5-phosphate <=> Indoleglycerol phosphate + CO2 + H2O (R03508, EC 4.1.1.48). Catalysed by indole-3-glycerol phosphate synthase: K645_1981.
5) Indoleglycerol phosphate <=> L-Tryptophan. L-Serine + Indoleglycerol phosphate <=> L-Tryptophan + D-Glyceraldehyde 3-phosphate + H2O (R02722, EC 4.2.1.20). Catalysed by tryptophan synthase alpha chain: K645_2001; tryptophan synthase beta chain: K645_1996.

## Threonine biosynthesis, aspartate => homoserine => threonine (module M00018, complete in this genome)
1) L-Aspartate <=> 4-Phospho-L-aspartate. Reaction R00480 (K645_2371), as in step 1 of module M00527.
2) 4-Phospho-L-aspartate <=> L-Aspartate 4-semialdehyde. Reaction R02291 (K645_1401), as in step 2 of module M00527.
3) L-Aspartate 4-semialdehyde <=> L-Homoserine. L-Homoserine + NAD+ <=> L-Aspartate 4-semialdehyde + NADH + H+ (R01773, EC 1.1.1.3). Catalysed by bifunctional aspartokinase / homoserine dehydrogenase 1: K645_2371. Alternatively: L-Homoserine + NADP+ <=> L-Aspartate 4-semialdehyde + NADPH + H+ (R01775, EC 1.1.1.3). Catalysed by bifunctional aspartokinase / homoserine dehydrogenase 1: K645_2371.
4) L-Homoserine <=> O-Phospho-L-homoserine. ATP + L-Homoserine <=> ADP + O-Phospho-L-homoserine (R01771, EC 2.7.1.39). Catalysed by homoserine kinase: K645_2366.
5) O-Phospho-L-homoserine <=> L-Threonine. O-Phospho-L-homoserine + H2O <=> L-Threonine + Orthophosphate (R01466, EC 4.2.3.1). Catalysed by threonine synthase: K645_2361.

## Guanine ribonucleotide biosynthesis, IMP => GDP,GTP (module M00050, complete in this genome)
1) IMP <=> Xanthosine 5'-phosphate. IMP + NAD+ + H2O <=> Xanthosine 5'-phosphate + NADH + H+ (R01130, EC 1.1.1.205). Catalysed by IMP dehydrogenase: K645_791.
2) Xanthosine 5'-phosphate <=> GMP. ATP + Xanthosine 5'-phosphate + Ammonia <=> AMP + Diphosphate + GMP (R01230, EC 6.3.5.2). Catalysed by GMP synthase (glutamine-hydrolysing): K645_2256. Alternatively: ATP + Xanthosine 5'-phosphate + L-Glutamine + H2O <=> AMP + Diphosphate + GMP + L-Glutamate (R01231, EC 6.3.5.2). Catalysed by GMP synthase (glutamine-hydrolysing): K645_2256.
3) GMP <=> GDP. ATP + GMP <=> ADP + GDP (R00332, EC 2.7.4.8). Catalysed by guanylate kinase: K645_1396.
4) GDP <=> GTP. ATP + GDP <=> ADP + GTP (R00330, EC 2.7.4.6). Catalysed by nucleoside-diphosphate kinase: K645_2126.

## Pyrimidine ribonucleotide biosynthesis, UMP => UDP/UTP,CDP/CTP (module M00052, complete in this genome)
1) UMP <=> UDP. ATP + UMP <=> ADP + UDP (R00158, EC 2.7.4.22). Catalysed by uridylate kinase: K645_601.
2) UDP <=> UTP. ATP + UDP <=> ADP + UTP (R00156, EC 2.7.4.6). Catalysed by nucleoside-diphosphate kinase: K645_2126.
3) UTP <=> CTP. ATP + UTP + Ammonia <=> ADP + Orthophosphate + CTP (R00571, EC 6.3.4.2). Catalysed by CTP synthase: K645_1051. Alternatively: ATP + UTP + L-Glutamine + H2O <=> ADP + Orthophosphate + CTP + L-Glutamate (R00573, EC 6.3.4.2). Catalysed by CTP synthase: K645_1051.
4) CTP <=> CDP. ATP + CDP <=> ADP + CTP (R00570, EC 2.7.4.6). Catalysed by nucleoside-diphosphate kinase: K645_2126.

## Pentose phosphate pathway, non-oxidative phase, fructose-6P => ribose-5P (module M00007, complete in this genome)
1) D-Fructose 6-phosphate + D-Glyceraldehyde 3-phosphate <=> D-Erythrose 4-phosphate + D-Xylulose 5-phosphate (R01067, EC 2.2.1.1). Catalysed by transketolase: K645_1886, K645_1891.
2) D-Erythrose 4-phosphate + D-Fructose 6-phosphate <=> Sedoheptulose 7-phosphate + D-Glyceraldehyde 3-phosphate. Sedoheptulose 7-phosphate + D-Glyceraldehyde 3-phosphate <=> D-Erythrose 4-phosphate + D-Fructose 6-phosphate (R08575, EC 2.2.1.2). Catalysed by transaldolase: K645_1026.
3) Sedoheptulose 7-phosphate + D-Glyceraldehyde 3-phosphate <=> D-Ribose 5-phosphate + D-Xylulose 5-phosphate (R01641, EC 2.2.1.1). Catalysed by transketolase: K645_1886, K645_1891.
4) D-Xylulose 5-phosphate <=> D-Ribulose 5-phosphate. D-Ribulose 5-phosphate <=> D-Xylulose 5-phosphate (R01529, EC 5.1.3.1). Catalysed by ribulose-phosphate 3-epimerase: K645_1611.
5) D-Ribulose 5-phosphate <=> D-Ribose 5-phosphate. D-Ribose 5-phosphate <=> D-Ribulose 5-phosphate (R01056, EC 5.3.1.6). Catalysed by ribose 5-phosphate isomerase B: K645_1391.

## Adenine ribonucleotide biosynthesis, IMP => ADP,ATP (module M00049, complete in this genome)
1) IMP <=> N6-(1,2-Dicarboxyethyl)-AMP. GTP + IMP + L-Aspartate <=> GDP + Orthophosphate + N6-(1,2-Dicarboxyethyl)-AMP (R01135, EC 6.3.4.4). Catalysed by adenylosuccinate synthase: K645_2306.
2) N6-(1,2-Dicarboxyethyl)-AMP <=> AMP. N6-(1,2-Dicarboxyethyl)-AMP <=> Fumarate + AMP (R01083, EC 4.3.2.2). Catalysed by adenylosuccinate lyase: K645_2301.
3) AMP <=> ADP. ATP + AMP <=> 2 ADP (R00127, EC 2.7.4.3). Catalysed by adenylate kinase: K645_1036.
4) ADP <=> ATP. ATP + NDP <=> ADP + Nucleoside triphosphate (R00331, EC 2.7.4.6). Catalysed by nucleoside-diphosphate kinase: K645_2126.

## Glycine cleavage system (module M00621, complete in this genome)
1) Glycine + Lipoylprotein <=> [Protein]-S8-aminomethyldihydrolipoyllysine + CO2 (R03425, EC 1.4.4.2). Catalysed by glycine cleavage system P protein (glycine dehydrogenase): K645_2891.
2) [Protein]-S8-aminomethyldihydrolipoyllysine + Tetrahydrofolate <=> Dihydrolipoylprotein + 5,10-Methylenetetrahydrofolate + Ammonia (R04125, EC 2.1.2.10). Catalysed by glycine cleavage system T protein (aminomethyltransferase): K645_896.
3) Dihydrolipoylprotein <=> Lipoylprotein. Dihydrolipoylprotein + NAD+ <=> Lipoylprotein + NADH + H+ (R03815, EC 1.8.1.4). Catalysed by dihydrolipoyl dehydrogenase: K645_1031, K645_726.
4) From the substrate of step 2: Glycine + Tetrahydrofolate <=> Ammonia + 5,10-Methylenetetrahydrofolate. Glycine + Tetrahydrofolate + NAD+ <=> 5,10-Methylenetetrahydrofolate + Ammonia + CO2 + NADH + H+ (R01221, EC 1.4.1.27). Catalysed by glycine cleavage system P protein (glycine dehydrogenase): K645_2891; dihydrolipoyl dehydrogenase: K645_1031, K645_726; glycine cleavage system T protein (aminomethyltransferase): K645_896; glycine cleavage system H protein: K645_1951.

## Leucine biosynthesis, 2-oxoisovalerate => 2-oxoisocaproate (module M00432, complete in this genome)
1) 3-Methyl-2-oxobutanoic acid + Acetyl-CoA <=> alpha-Isopropylmalate. alpha-Isopropylmalate + CoA <=> Acetyl-CoA + 3-Methyl-2-oxobutanoic acid + H2O (R01213, EC 2.3.3.13). Catalysed by 2-isopropylmalate synthase: K645_336.
2) alpha-Isopropylmalate => (2R,3S)-3-Isopropylmalate. alpha-Isopropylmalate <=> 2-Isopropylmaleate + H2O (R03968, EC 4.2.1.33). Catalysed by 3-isopropylmalate/(R)-2-methylmalate dehydratase large subunit: K645_341; 3-isopropylmalate/(R)-2-methylmalate dehydratase small subunit: K645_346. Then: (2R,3S)-3-Isopropylmalate <=> 2-Isopropylmaleate + H2O (R04001, EC 4.2.1.33). Catalysed by 3-isopropylmalate/(R)-2-methylmalate dehydratase large subunit: K645_341; 3-isopropylmalate/(R)-2-methylmalate dehydratase small subunit: K645_346.
3) (2R,3S)-3-Isopropylmalate <=> 4-Methyl-2-oxopentanoate. (2R,3S)-3-Isopropylmalate + NAD+ <=> (2S)-2-Isopropyl-3-oxosuccinate + NADH + H+ (R04426, EC 1.1.1.85). Catalysed by 3-isopropylmalate dehydrogenase: K645_351. Then: 4-Methyl-2-oxopentanoate + CO2 <=> (2S)-2-Isopropyl-3-oxosuccinate (R01652). Non-enzymatic.

## Fatty acid biosynthesis, initiation (module M00082, complete in this genome)
1) Acetyl-CoA <=> Malonyl-CoA. ATP + Acetyl-CoA + HCO3- <=> ADP + Orthophosphate + Malonyl-CoA (R00742, EC 6.4.1.2). Catalysed by acetyl-CoA carboxylase, biotin carboxylase subunit: K645_2451; acetyl-CoA carboxylase carboxyl transferase subunit alpha: K645_761; acetyl-CoA carboxylase carboxyl transferase subunit beta: K645_2251; acetyl-CoA carboxylase biotin carboxyl carrier protein: K645_2446.
2) Malonyl-CoA <=> Malonyl-[acyl-carrier protein]. Malonyl-CoA + Acyl-carrier protein <=> CoA + Malonyl-[acyl-carrier protein] (R01626, EC 2.3.1.39). Catalysed by [acyl-carrier-protein] S-malonyltransferase: K645_2536.
3) From the substrate of step 1: Acetyl-CoA <=> Acetyl-[acyl-carrier protein]. Reaction R01624. No gene is listed for this step.
4) Acetyl-[acyl-carrier protein] + Malonyl-[acyl-carrier protein] <=> Acetoacetyl-[acp]. Reaction R04355 (K645_406), as in step 1 of module M00083.
* Alternative to steps 3-4: Acetyl-CoA + Malonyl-[acyl-carrier protein] <=> Acetoacetyl-[acp]. Acetyl-CoA + Malonyl-[acyl-carrier protein] <=> Acetoacetyl-[acp] + CoA + CO2 (R10707, EC 2.3.1.180). Catalysed by 3-oxoacyl-[acyl-carrier-protein] synthase III: K645_556.

## Lipoic acid biosynthesis, plants and bacteria, octanoyl-ACP => dihydrolipoyl-E2/H (module M00881, complete in this genome)
1) Octanoyl-[acp] <=> [Lipoyl-carrier protein E2]-N6-octanoyl-L-lysine. Octanoyl-[acp] + Lipoyl-carrier protein E2 <=> [Lipoyl-carrier protein E2]-N6-octanoyl-L-lysine + Acyl-carrier protein (R12427, EC 2.3.1.181). Catalysed by lipoyl(octanoyl) transferase: K645_1631.
2) [Lipoyl-carrier protein E2]-N6-octanoyl-L-lysine <=> Enzyme N6-(dihydrolipoyl)lysine. [Lipoyl-carrier protein E2]-N6-octanoyl-L-lysine + [Fe-S] cluster scaffold protein carrying a [4Fe-4S]2+ cluster + 2 S-Adenosyl-L-methionine + 2 Reduced [2Fe-2S] ferredoxin + 8 H+ <=> Enzyme N6-(dihydrolipoyl)lysine + [Fe-S] cluster scaffold protein + 2 Hydrogen sulfide + 4 Fe2+ + 2 L-Methionine + 2 5'-Deoxyadenosine + 2 Oxidized [2Fe-2S] ferredoxin (R12423, EC 2.8.1.8). Catalysed by lipoyl synthase: K645_2236.
3) From the substrate of step 1: Octanoyl-[acp] <=> [Glycine cleavage system H]-N6-octanoyl-L-lysine. Octanoyl-[acp] + Glycine cleavage system H <=> [Glycine cleavage system H]-N6-octanoyl-L-lysine + Acyl-carrier protein (R12428, EC 2.3.1.181). Catalysed by lipoyl(octanoyl) transferase: K645_1631.
4) [Glycine cleavage system H]-N6-octanoyl-L-lysine <=> Dihydrolipoylprotein. [Glycine cleavage system H]-N6-octanoyl-L-lysine + [Fe-S] cluster scaffold protein carrying a [4Fe-4S]2+ cluster + 2 S-Adenosyl-L-methionine + 2 Reduced [2Fe-2S] ferredoxin + 8 H+ <=> Dihydrolipoylprotein + [Fe-S] cluster scaffold protein + 2 Hydrogen sulfide + 4 Fe2+ + 2 L-Methionine + 2 5'-Deoxyadenosine + 2 Oxidized [2Fe-2S] ferredoxin (R12424, EC 2.8.1.8). Catalysed by lipoyl synthase: K645_2236.

## Phosphatidylethanolamine (PE) biosynthesis, PA => PS => PE (module M00093, complete in this genome)
1) Phosphatidate <=> CDP-diacylglycerol. CTP + Phosphatidate <=> Diphosphate + CDP-diacylglycerol (R01799, EC 2.7.7.41). Catalysed by phosphatidate cytidylyltransferase: K645_1076.
2) CDP-diacylglycerol <=> Phosphatidylserine. CDP-diacylglycerol + L-Serine <=> CMP + Phosphatidylserine (R01800, EC 2.7.8.8). Catalysed by CDP-diacylglycerol---serine O-phosphatidyltransferase: K645_2506.
3) Phosphatidylserine <=> Phosphatidylethanolamine. Phosphatidylserine <=> Phosphatidylethanolamine + CO2 (R02055, EC 4.1.1.65). Catalysed by phosphatidylserine decarboxylase: K645_1081.
